One subsystem of AGORA2 Lactobacillus reuteri mlc3, a genome-scale metabolic model of Lactobacillus reuteri mlc3, version 2.01: 11 reactions and 15 genes.
Reactions are grouped by the subsystem they have in other AGORA2 strains.

1. 2-Aminoadipate Transaminase, Irreversible, EC 2.6.1.39
   L-2-aminoadipate(1-) + 2-Oxoglutarate <-> 2-oxoadipate(2-) + L-glutamate  (cytoplasm)
   Genes: ECM_RS0106690
   MetaNetX MNXR30562

2. Acetyl-L,L-diaminopimelate aminotransferase, EC 2.6.1.-
   2-Oxoglutarate + N6-Acetyl-LL-2,6-diaminoheptanedioate <-> N Acetyl L 2 amino 6 oxopimelate + L-glutamate  (cytoplasm)
   Genes: ECM_RS0109515 or ECM_RS0103135
   MetaNetX MNXR36038

3. Lysine biosynthesis AAA pathway 2/AcetylCoA to Lysine
   N2-Acetyl-L-aminoadipyl-delta-phosphate + NADPH -> N2-Acetyl-L-aminoadipate semialdehyde + NADP+ + phosphate  (cytoplasm)
   Genes: ECM_RS0109510 or WP_019252629.1
   MetaNetX MNXR22677

4. N2-(D-1-carboxylethyl)-L-lysine:NADP+ oxidoreductase (L-lysine-forming)
   H2O + Lysopine + NADP+ <-> H+ + L-lysine + NADPH + Pyruvate  (cytoplasm)
   Genes: WP_019251834.1 or ECM_RS0104285 or WP_019251217.1 or ECM_RS0100250

5. lysine decarboxylase, EC 4.1.1.18
   H+ + L-lysine -> 1,5-Diaminopentane + CO2  (cytoplasm)
   Genes: WP_019251243.1
   MetaNetX MNXR3346

6. dihydrodipicolinate synthase, EC 4.3.3.7
   L-Aspartate 4-semialdehyde + Pyruvate -> 2,3-Dihydrodipicolinate + 2 H2O + H+  (cytoplasm)
   MetaNetX MNXR1557

7. Dihydrodipicolinate reductase (NADPH), reversible, EC 1.3.1.26
   2,3-Dihydrodipicolinate + H+ + NADPH <-> NADP+ + 2,3,4,5-Tetrahydrodipicolinate  (cytoplasm)

8. N-acetyl-L,L-diaminopimelate deacetylase irreversible
   H2O + N6-Acetyl-LL-2,6-diaminoheptanedioate -> LL-2,6-Diaminoheptanedioate + Acetate  (cytoplasm)
   Genes: ECM_RS0109530

9. diaminopimelate epimerase, EC 5.1.1.7
   LL-2,6-Diaminoheptanedioate <-> meso-2,6-Diaminoheptanedioate  (cytoplasm)
   Genes: ECM_RS0109550 or WP_019252636.1
   MetaNetX MNXR1432

10. diaminopimelate decarboxylase, EC 4.1.1.20
   meso-2,6-Diaminoheptanedioate + H+ -> CO2 + L-lysine  (cytoplasm)
   Genes: ECM_RS0109540 or WP_029507930.1
   MetaNetX MNXR1430

11. L-2-Amino-6-oxopimelate conversion to 2,3,4,5-Tetrahydrodipicolinate (spontaneous)
   L-2-Amino-6-oxopimelate -> H2O + H+ + 2,3,4,5-Tetrahydrodipicolinate  (cytoplasm)
   MetaNetX MNXR15641

Subsystem: Lysine metabolism